Bradyrhizobium japonicum USDA 110 SEED model (ModelSEED/ProjectNotebooks): KDO2-Lipid A biosynthesis
Organism: Bradyrhizobium diazoefficiens USDA 110
10 reactions and 9 genes.

reaction | equation | compartment | EC | gene rule | PMID
rxn06729: (R)-3-Hydroxytetradecanoly-[acyl-carrier-protein]:UDP-N-acetyl- | UDP-N-acetylglucosamine + HMA -> UDP-3-O-(beta-hydroxymyristoyl)-N-acetylglucosamine + ACP | cytosol | 2.3.1.129 | peg.4849 | -
rxn03146: UDP-3-O-acetylglucosamine deacetylase | H2O + UDP-3-O-(beta-hydroxymyristoyl)-N-acetylglucosamine <-> Acetate + UDP-3-O-(beta-hydroxymyristoyl)-D-glucosamine | cytosol | 3.5.1.- | peg.6595 | -
rxn06723: UDP-3-O-(3-hydroxymyristoyl)glucosamine acyltransferase | UDP-3-O-(beta-hydroxymyristoyl)-D-glucosamine + HMA -> H+ + UDP-2,3-bis(3-hydroxytetradecanoyl)glucosamine + ACP | cytosol | 2.3.1.- | peg.4852 | -
rxn03159: UDP-2,3-bis(3-hydroxytetradecanoyl)-beta-D-glucosamine:2,3-bis-(3- | UDP-2,3-bis(3-hydroxytetradecanoyl)glucosamine + Lipid X <-> UDP + Lipid A disaccharide | cytosol | 2.4.1.182 | peg.4847 | -
rxn03181: ATP:2,3,2',3'-tetrakis(3-hydroxytetradecanoyl)-D-glucosaminyl-beta- | ATP + Lipid A disaccharide <-> ADP + Lipid IV(A) | cytosol | 2.7.1.130 | peg.7514 | -
rxn03182: 3-deoxy-D-manno-octulosonic acid transferase | CMP-KDO + Lipid IV(A) <-> CMP + KDO-lipid IV(A) | cytosol | 2.-.-.- | peg.7515 | -
rxn03439: 3-deoxy-D-manno-octulosonic acid transferase | CMP-KDO + KDO-lipid IV(A) <-> CMP + kdo2-lipid iva | cytosol | 2.-.-.- | peg.7515 | -
rxn06865: Endotoxin Synthesis (lauroyl transferase) | kdo2-lipid iva + Dodecanoyl-ACP -> Lauroyl-KDO2-lipid IV(A) + ACP | cytosol | 2.3.1.- | peg.3807 | -
rxn02331: 2-Dehydro-3-deoxy-D-octonate-8-phosphate | H2O + Phosphoenolpyruvate + D-Arabinose5-phosphate -> Phosphate + H+ + 3-Deoxy-D-manno-octulosonate8-phosphate | cytosol | 2.5.1.55 | peg.4800 | -
rxn02405: CTP:3-deoxy-D-manno-octulosonate cytidylyltransferase | CTP + KDO -> PPi + CMP-KDO | cytosol | 2.7.7.38 | peg.1422 | -